blankName (saracardoso/Metabolic_Models): Glycolysis / Gluconeogenesis
Organism: Homo sapiens
40 reactions and 81 genes.

1. MAR03905, EC 1.1.1.1, 1.1.1.71
   ethanol + NAD+ → acetaldehyde + H+ + NADH  (cytosol)
   Genes: ADHFE1 or ADH6 or PTGR3 or ADH1A or ADH7 or ADH1B or ADH5 or ADH4 or ADH1C
   Evidence: PMID 10868354, 12491384, 12818203, 14674758, 15289102, 15299346, 15327949, 15682493, 15713978 Closed in the default model.

2. MAR04283, EC 1.2.1.5
   acetaldehyde + H2O + NADP+ → acetate + 2 H+ + NADPH  (cytosol)
   Genes: ALDH3B1 or ALDH3A1 or ALDH3B2 or ALDH1A3
   Evidence: PMID 16411662, 2060039, 7779080, 8155713, 8605195, 9228057 Closed in the default model.

3. MAR04097, EC 6.2.1.1
   acetate + ATP + CoA → acetyl-CoA + AMP + PPi  (cytosol)
   Genes: ACSS2
   Evidence: PMID 10843999, 11150295, 2884217, 4737256, 5995

4. MAR04133, EC 6.2.1.1
   acetate + ATP + H+ → acetyl adenylate + PPi  (cytosol)
   Genes: ACSS2
   Evidence: PMID 10843999, 14086739, 238571, 2901103

5. MAR04108, EC 6.2.1.1
   acetyl adenylate + CoA → acetyl-CoA + AMP + H+  (cytosol)
   Genes: ACSS2
   Evidence: PMID 10843999, 14086739, 238571, 2901103

6. MAR03907, EC 1.1.1.2
   ethanol + NADP+ → acetaldehyde + H+ + NADPH  (cytosol)
   Genes: AKR1A1

7. MAR04137, EC 1.2.4.1, 2.3.1.12, 1.8.1.4, 1.2.1.51
   CoA + NAD+ + pyruvate → acetyl-CoA + CO2 + NADH  (mitochondria)
   Genes: DLD and PDHX and (PDHA1 or PDHA2) and DLAT and PDHB
   Evidence: PMID 11079566, 2643922, 8548923, 2249846

8. MAR04281, EC 1.1.1.27
   H+ + NADH + pyruvate ⇌ L-lactate + NAD+  (peroxisome)
   Genes: LDHB or LDHA or UEVLD or LDHC or LDHAL6A or LDHAL6B
   Evidence: PMID 12042361, 17045662, 7449128, 9927705

9. MAR08357, EC 1.2.1.3
   acetaldehyde + H2O + NAD+ → acetate + 2 H+ + NADH  (mitochondria)
   Genes: ALDH3A2 or ALDH2 or ALDH1B1 or ALDH9A1 or ALDH7A1 Closed in the default model.

10. MAR04099, EC 6.2.1.1
   acetate + ATP + CoA → acetyl-CoA + AMP + PPi  (mitochondria)
   Genes: ACSS3 or ACSS1
   Evidence: PMID 10843999, 11150295, 2884217, 4737256, 5995 Closed in the default model.

11. MAR04360, EC 1.2.1.49
   H2O + methylglyoxal + NADP+ → 2 H+ + NADPH + pyruvate  (cytosol)
   Genes: PTGR3
   Evidence: PMID 20958, 4383524, 4391087, 6014, 7107625, 7107626, 7144586, 7763257, 7993370

12. MAR04388, EC 1.1.1.27
   H+ + NADH + pyruvate ⇌ L-lactate + NAD+  (cytosol)
   Genes: LDHB or LDHA or UEVLD or LDHC or LDHAL6A or LDHAL6B
   Evidence: PMID 12042361, 17045662, 7449128, 9927705

13. MAR04363, EC 4.2.1.11
   2-phospho-D-glycerate ⇌ H2O + PEP  (cytosol)
   Genes: ENO1 or ENO3 or ENO2
   Evidence: PMID 3536714, 7357031

14. MAR04358, EC 2.7.1.40
   ADP + H+ + PEP → ATP + pyruvate  (cytosol)
   Genes: PKM or TMEM54 or PKLR or HCN3
   Evidence: PMID 1009117, 7154942 Closed in the default model.

15. MAR04365, EC 5.4.2.11
   2-phospho-D-glycerate ⇌ 3-phospho-D-glycerate  (cytosol)
   Genes: PGAM2 or PGAM1 or BPGM or PGAM4
   Evidence: PMID 2840859, 6322090, 9688259

16. MAR04368, EC 2.7.2.3
   1,3-bisphospho-D-glycerate + ADP ⇌ 3-phospho-D-glycerate + ATP  (cytosol)
   Genes: CRISP3 or PGK1 or MIA3 or PGK2
   Evidence: PMID 367367, 4203909

17. MAR04370, EC 3.6.1.7
   1,3-bisphospho-D-glycerate + H2O → 3-phospho-D-glycerate + H+ + Pi  (cytosol)
   Genes: ACYP1 or ACYP2

18. MAR04371, EC 5.4.2.1, 5.4.2.4
   1,3-bisphospho-D-glycerate → 2,3-bisphospho-D-glycerate + H+  (cytosol)
   Genes: PGAM2 or PGAM1 or BPGM or PGAM4

19. MAR04372, EC 3.1.3.13
   2,3-bisphospho-D-glycerate + H2O → 3-phospho-D-glycerate + Pi  (cytosol)
   Genes: BPGM

20. MAR04373, EC 1.2.1.12
   1,3-bisphospho-D-glycerate + H+ + NADH ⇌ GAP + NAD+ + Pi  (cytosol)
   Genes: GAPDHS or GAPDH
   Evidence: PMID 12027953, 14993695, 3370218, 7144574

21. MAR04375, EC 4.1.2.13
   DHAP + GAP ⇌ fructose-1,6-bisphosphate  (cytosol)
   Genes: ALDOC or ALDOB or ALDOA or LOC112694756
   Evidence: PMID 10641038, 10797566, 12417303, 12676688, 1392515, 2752067

22. MAR04377, EC 3.1.3.11
   fructose-1,6-bisphosphate + H2O → fructose-6-phosphate + Pi  (cytosol)
   Genes: FBP2 or FBP1
   Evidence: PMID 15295071, 214743, 3032541 Closed in the default model.

23. MAR04379, EC 2.7.1.11
   ATP + fructose-6-phosphate → ADP + fructose-1,6-bisphosphate + H+  (cytosol)
   Genes: PFKP or PFKL or PFKM
   Evidence: PMID 12049998, 5667967

24. MAR04301, EC 2.7.1.11
   fructose-6-phosphate + UTP → fructose-1,6-bisphosphate + H+ + UDP  (cytosol)
   Genes: PFKP or PFKL or PFKM or CFAP410
   Evidence: PMID 11945275, 4276999

25. MAR04381, EC 5.3.1.9
   fructose-6-phosphate ⇌ glucose-6-phosphate  (cytosol)
   Genes: GPI
   Evidence: PMID 2272676, 2843500

26. MAR04396, EC 5.4.2.2, 5.4.2.5, 5.4.2.6, 5.2.2.2
   glucose-1-phosphate ⇌ glucose-6-phosphate  (cytosol)
   Genes: PGM1 or PGM5 or PGM2
   Evidence: PMID 600270

27. MAR07748, EC 5.3.1.9
   beta-D-glucose-6-phosphate ⇌ glucose-6-phosphate  (cytosol)
   Genes: GPI

28. MAR07749, EC 5.3.1.9
   beta-D-glucose-6-phosphate ⇌ fructose-6-phosphate  (cytosol)
   Genes: GPI

29. MAR04391, EC 5.3.1.1
   DHAP ⇌ GAP  (cytosol)
   Genes: TPI1
   Evidence: PMID 1168838, 15262334, 15522269, 1959537, 2339591

30. MAR04521, EC 3.1.3.9
   glucose-6-phosphate + H2O → glucose + Pi  (endoplasmic reticulum)
   Genes: G6PC1 or G6PC3 or G6PC2
   Evidence: PMID 12101013, 12485600, 1662952, 6291517, 6321405, 6935637 Closed in the default model.

31. MAR06410, EC 1.2.4.1
   H+ + lipoamide + pyruvate → CO2 + S-acetyldihydrolipoamide  (mitochondria)
   Genes: (PDHA1 and PDHB) or (PDHA2 and PDHB)
   Evidence: PMID 18032470, 2323578, 2748588

32. MAR06412, EC 2.3.1.12
   CoA + S-acetyldihydrolipoamide → acetyl-CoA + dihydrolipoamide  (mitochondria)
   Genes: (DLD and PDHA1 and DLAT and PDHB) or (DLD and DLAT and PDHA2 and PDHB)
   Evidence: PMID 12108679, 14741190

33. MAR07745, EC 5.1.3.3
   beta-D-glucose ⇌ glucose  (cytosol)
   Genes: GALM

34. MAR04394, EC 2.7.1.1, 2.7.1.2, 2.7.1.147
   ATP + glucose → ADP + glucose-6-phosphate + H+  (cytosol)
   Genes: GCK or HKDC1 or HK1 or ADPGK or HK2 or HK3
   Evidence: PMID 16906315, 7061426, 7150652, 8717435 Closed in the default model.

35. MAR07746, EC 2.7.1.1, 2.7.1.2
   ATP + beta-D-glucose → ADP + beta-D-glucose-6-phosphate + H+  (cytosol)
   Genes: GCK or HKDC1 or HK1 or HK2 or HK3 Closed in the default model.

36. MAR07747, EC 2.7.1.147
   ADP + beta-D-glucose → AMP + beta-D-glucose-6-phosphate + H+  (cytosol)
   Genes: ADPGK

37. MAR08360, EC 1.11.1.6
   ethanol + H2O2 → acetaldehyde + 2 H2O  (peroxisome)
   Genes: CAT

38. MAR08757
   ethanol + H+ + NADPH + O2 → acetaldehyde + 2 H2O + NADP+  (cytosol)
   Genes: CYP2E1 Closed in the default model.

39. Glycerol-3-Phosphate Dehydrogenase (FAD), Mitochondrial (MAR01169), EC 1.1.99.5
   FAD [mitochondria] + sn-glycerol-3-phosphate [cytosol] → DHAP [cytosol] + FADH2 [mitochondria]
   Genes: GPD2
   Evidence: PMID 11385633, 8549872 Closed in the default model.

40. MAR04355, EC 4.1.2.13
   DHAP + erythrose-4-phosphate → sedoheptulose-1,7-bisphosphate  (cytosol)
   Genes: ALDOC or ALDOB or ALDOA or LOC112694756
   Evidence: PMID 10214945, 2198022, 4052378, 4084320, 6952783 Closed in the default model.

Genes: ADHFE1, ADH6, PTGR3, ADH1A, ADH7, ADH1B, ADH5, ADH4, ADH1C, AKR1A1, ACSS2, ACSS3, ACSS1, DLD, PDHX, PDHA1, PDHA2, DLAT, PDHB, LDHB, LDHA, UEVLD, LDHC, LDHAL6A, LDHAL6B, ALDH3B1, ALDH3A1, ALDH3B2, ALDH1A3, ALDH3A2, ALDH2, ALDH1B1, ALDH9A1, ALDH7A1, PFKP, PFKL, PFKM, CFAP410, ALDOC, ALDOB, ALDOA, LOC112694756, PKM, TMEM54, PKLR, HCN3, ENO1, ENO3, ENO2, PGAM2, PGAM1, BPGM, PGAM4, CRISP3, PGK1, MIA3, PGK2, ACYP1, ACYP2, GAPDHS, GAPDH, FBP2, FBP1, GPI, TPI1, GCK, HKDC1, HK1, ADPGK, HK2, HK3, PGM1, PGM5, PGM2, G6PC1, G6PC3, G6PC2, GALM, CAT, CYP2E1, GPD2